Fatty acid biosynthesis in Coprococcus eutactus
Subsystem of 33043.0 (lanl/friendlyNets), a genome-scale metabolic model of Coprococcus eutactus. It holds 19 reactions and 12 genes.
The model file names no subsystems; reactions are grouped by the subsystem or pathway that their identifiers have in BiGG, VMH, KEGG or MetaCyc, so a group may be only a fragment of its pathway.

1. (3R)-3-Hydroxypalmitoyl-[acyl-carrier-protein]:NADP+ oxidoreductase, EC 1.1.1.100, 2.3.1.85, 2.3.1.86
   R-3-hydroxypalmitoyl-acyl-carrierprotein- + NADP <-> 3-oxohexadecanoyl-acp + NADPH  (cytosol)
   Genes: fabG [WP_004852016.1]

2. (3R)-3-Hydroxydodecanoyl-[acyl-carrier-protein]:NADP+ oxidoreductase, EC 1.1.1.100, 2.3.1.85, 2.3.1.86
   D-3-Hydroxydodecanoyl-[acp] + NADP <-> NADPH + 3-oxododecanoyl-acp  (cytosol)
   Genes: fabG [WP_004852016.1]

3. (3R)-3-Hydroxydecanoyl-[acyl-carrier-protein]:NADP+ oxidoreductase, EC 1.1.1.100, 2.3.1.85, 2.3.1.86
   (R)-3-Hydroxydecanoyl-[acyl-carrier protein] + NADP <-> 3-oxodecanoyl-acp + NADPH + H+  (cytosol)
   Genes: fabG [WP_004852016.1]

4. (3R)-3-Hydroxyhexanoyl-[acyl-carrier-protein]:NADP+ oxidoreductase, EC 1.1.1.100, 2.3.1.85, 2.3.1.86
   D-3-Hydroxyhexanoyl-[acp] + NADP <-> NADPH + 3-Oxohexanoyl-[acp]  (cytosol)
   Genes: fabG [WP_004852016.1]

5. (3R)-3-Hydroxybutanoyl-[acyl-carrier protein]:NADP+ oxidoreductase, EC 1.1.1.100, 2.3.1.85, 2.3.1.86
   (R)-3-Hydroxybutanoyl-[acyl-carrier protein] + NADP <-> NADPH + Acetoacetyl-ACP  (cytosol)
   Genes: fabG [WP_004852016.1]

6. Palmitate:CoA ligase (AMP-forming), EC 6.2.1.3
   ATP + CoA + Palmitate -> Palmitoyl-CoA + PPi + AMP + H+  (cytosol)
   Genes: NQ536_RS05335 [WP_004853261.1] or NQ536_RS13225 [WP_004852562.1] or NQ536_RS10990 [WP_004849906.1]

7. (3R)-3-Hydroxytetradecanoyl-[acyl-carrier-protein]:NADP+ oxidoreductase, EC 1.1.1.100, 2.3.1.85, 2.3.1.86
   HMA + NADP <-> NADPH + 3-oxotetradecanoyl-acp  (cytosol)
   Genes: fabG [WP_004852016.1]

8. Acetyl-CoA:carbon-dioxide ligase (ADP-forming), EC 6.4.1.2
   ATP + Acetyl-CoA + H2CO3 -> ADP + Phosphate + H+ + Malonyl-CoA  (cytosol)
   Genes: NQ536_RS06135 [WP_044997993.1] or NQ536_RS00565 [WP_004852264.1] or NQ536_RS06135 [WP_044997993.1] or NQ536_RS06145 [WP_004851111.1]

9. Malonyl-CoA:[acyl-carrier-protein] S-malonyltransferase, EC 2.3.1.39, 2.3.1.85, 2.3.1.86
   H+ + Malonyl-CoA + ACP <-> CoA + Malonyl-acyl-carrierprotein-  (cytosol)
   Genes: fabD [WP_004852018.1] or NQ536_RS05340 [WP_004853259.1] or acpP [WP_004852019.1]

10. butyryl-[acyl-carrier protein]:malonyl-[acyl-carrier-protein] C-acyltransferase (decarboxylating), EC 2.3.1.179, 2.3.1.180, 2.3.1.41
   Butyryl-ACP + Malonyl-acyl-carrierprotein- -> 3-Oxohexanoyl-[acp] + CO2 + ACP  (cytosol)
   Genes: fabF [WP_004852266.1] or fabF [WP_044998120.1]

11. acetyl-CoA:[acyl-carrier-protein] S-acetyltransferase, EC 2.3.1.179, 2.3.1.180, 2.3.1.38
   Acetyl-CoA + ACP <-> CoA + Acetyl-ACP  (cytosol)
   Genes: NQ536_RS05340 [WP_004853259.1] or acpP [WP_004852019.1]

12. Acyl-[acyl-carrier-protein]:malonyl-[acyl-carrier-protein] C-acyltransferase (decarboxylating), EC 2.3.1.179, 2.3.1.180, 2.3.1.41
   Acetyl-ACP + Malonyl-acyl-carrierprotein- -> CO2 + Acetoacetyl-ACP + ACP  (cytosol)
   Genes: fabF [WP_004852266.1] or fabF [WP_044998120.1]

13. hexanoyl-[acyl-carrier protein]:malonyl-[acyl-carrier-protein] C-acyltransferase (decarboxylating), EC 2.3.1.179, 2.3.1.180, 2.3.1.41
   Hexanoyl-ACP + H+ + Malonyl-acyl-carrierprotein- -> 3-oxooctanoyl-acp + CO2 + ACP  (cytosol)
   Genes: fabF [WP_004852266.1] or fabF [WP_044998120.1]

14. (3R)-3-Hydroxyoctanoyl-[acyl-carrier-protein]:NADP+ oxidoreductase, EC 1.1.1.100, 2.3.1.85, 2.3.1.86
   (R)-3-Hydroxyoctanoyl-[acyl-carrier protein] + NADP <-> NADPH + H+ + 3-oxooctanoyl-acp  (cytosol)
   Genes: fabG [WP_004852016.1]

15. FabH, EC 2.3.1.180
   Acetyl-CoA + Malonyl-acyl-carrierprotein- -> Acetoacetyl-ACP + CoA + CO2  (cytosol)
   Genes: NQ536_RS00575 [WP_004852261.1]

16. Decanoyl-[acyl-carrier protein]:malonyl-[acyl-carrier-protein] C-acyltransferase (decarboxylating), EC 2.3.1.179, 2.3.1.180, 2.3.1.41
   Decanoyl-ACP + Malonyl-acyl-carrierprotein- -> 3-oxododecanoyl-acp + CO2 + ACP  (cytosol)
   Genes: fabF [WP_004852266.1] or fabF [WP_044998120.1]

17. dodecanoyl-[acyl-carrier-protein]:malonyl-[acyl-carrier-protein] C-acyltransferase (decarboxylating), EC 2.3.1.179, 2.3.1.180, 2.3.1.41
   Dodecanoyl-ACP + Malonyl-acyl-carrierprotein- -> 3-oxotetradecanoyl-acp + CO2 + ACP  (cytosol)
   Genes: fabF [WP_004852266.1] or fabF [WP_044998120.1]

18. Tetradecanoyl-[acyl-carrier protein]:malonyl-[acyl-carrier-protein] C-acyltransferase (decarboxylating), EC 2.3.1.179, 2.3.1.180, 2.3.1.41
   Myristoyl-ACP + Malonyl-acyl-carrierprotein- -> CO2 + 3-oxohexadecanoyl-acp + ACP  (cytosol)
   Genes: fabF [WP_004852266.1] or fabF [WP_044998120.1]

19. Octanoyl-[acyl-carrier protein]:malonyl-[acyl-carrier-protein] C-acyltransferase (decarboxylating), EC 2.3.1.179, 2.3.1.180, 2.3.1.41
   Octanoyl-ACP + Malonyl-acyl-carrierprotein- -> CO2 + 3-oxodecanoyl-acp + ACP  (cytosol)
   Genes: fabF [WP_004852266.1] or fabF [WP_044998120.1]

Genes: fabF, NQ536_RS00575, fabG, fabD, NQ536_RS05340, acpP, NQ536_RS05335, NQ536_RS13225, NQ536_RS10990, NQ536_RS06135, NQ536_RS00565, NQ536_RS06145